# Toluene degradation - Klebsiella michiganensis RC10
KEGG pathway kmi00623
Organism: Klebsiella michiganensis RC10 (Prokaryotes > Bacteria > Enterobacteria > Klebsiella)
Derived from the reference map by orthology, which does not show that the pathway is active here.
Class: Metabolism > Xenobiotics biodegradation and metabolism

[Reactions]
- 3-Chloro-2-methyldienelactone => 3-Chloro-2-methylmaleylacetate. 3-Chloro-2-methyldienelactone + H2O <=> 3-Chloro-2-methylmaleylacetate (R09220, EC 3.1.1.45). Catalysed by carboxymethylenebutenolidase: VW41_17755, VW41_10900.
- 2-Chloro-5-methyl-cis-dienelactone => 2-Chloro-5-methylmaleylacetate. 2-Chloro-5-methyl-cis-dienelactone + H2O <=> 2-Chloro-5-methylmaleylacetate (R09222, EC 3.1.1.45). Catalysed by carboxymethylenebutenolidase: VW41_17755, VW41_10900.
